One subsystem of blankName (saracardoso/Metabolic_Models), a genome-scale metabolic model of Homo sapiens: 14 reactions and 19 genes.

1. MAR03164, EC 4.2.1.17
   crotonyl-CoA + H2O -> (S)-3-hydroxybutyryl-CoA  (mitochondria)
   Genes: HADHA and EHHADH and ECHS1
   Evidence: PMID 1735445, 8012501, 8188243, 13295248
   KEGG R03026; MetaNetX MNXR97883

2. MAR03166, EC 1.1.1.35, 1.1.1.211
   (S)-3-hydroxybutyryl-CoA + NAD+ -> acetoacetyl-CoA + H+ + NADH  (mitochondria)
   Genes: HSD17B10 and HADHA and HADH
   Evidence: PMID 10231530, 10329704, 1651711, 1735445, 6773478, 7150615, 8188243, 8687463, 9553139, 8687463, 10231530
   KEGG R01975; MetaNetX MNXR100541

3. MAR03885, EC 2.3.1.9
   acetoacetyl-CoA + CoA <-> 2 acetyl-CoA  (mitochondria)
   Genes: ACAT1
   Evidence: PMID 10064897, 10806397, 1121274, 11330060, 15733928, 1679347, 16927236, 17236799, 1735445, 1979337, 3194209, 6131897, 6378901, 7911016, 8241273, 3709573
   Rhea 21039, 21036; KEGG R00238; MetaNetX MNXR95194

4. MAR04250
   2-amino-3-carboxymuconate semialdehyde -> H+ + H2O + quinolinate  (cytosol)
   KEGG R04293; MetaNetX MNXR103396

5. MAR08091, EC 4.1.1.28
   3-hydroxy-L-kynurenine + H+ -> 3-hydroxykynurenamine + CO2  (cytosol)
   Genes: DDC
   MetaNetX MNXR94906

6. MAR08092, EC 1.4.3.4
   3-hydroxykynurenamine + O2 -> 4,8-dihydroxyquinoline + H+ + H2O2 + NH3  (cytosol)
   Genes: MAOB or MAOA
   KEGG R04907; MetaNetX MNXR94907

7. MAR08563, EC 1.2.1.4, 1.2.1.5
   H2O + indole-3-acetaldehyde + NAD+ -> 2 H+ + indoleacetate + NADH  (mitochondria)
   Genes: ALDH2 or ALDH1B1 or ALDH7A1
   KEGG R02678; MetaNetX MNXR95744

8. MAR08564, EC 2.6.1.7
   AKG + kynurenine -> 4-(2-aminophenyl)-2,4-dioxobutanoate + glutamate  (cytosol)
   Genes: AADAT or KYAT3 or KYAT1
   MetaNetX MNXR100948 Closed in the default model.

9. MAR08565
   4-(2-aminophenyl)-2,4-dioxobutanoate -> 4-hydroxy-2-quinolinecarboxylic acid + H2O  (cytosol)
   KEGG R03445; MetaNetX MNXR100949 Closed in the default model.

10. MAR08566, EC 1.14.14.1
   H+ + melatonin + NADPH + O2 -> 6-hydroxymelatonin + H2O + NADP+  (cytosol)
   Genes: CYP1B1 or CYP1A1 or CYP1A2 or CYP2C19
   MetaNetX MNXR101458

11. RE2426C, EC 3.4.21.59
   H2O + melatonin <-> 6-hydroxymelatonin + 2 H+  (cytosol)
   Evidence: PMID 12044950
   MetaNetX MNXR103669

12. RE2439C, EC 2.5.1.18
   4 H+ + 3 melatonin + 4 O2- -> 3 formyl-N-acetyl-5-methoxykynurenamine + 2 H2O  (cytosol)
   Evidence: PMID 12044950
   MetaNetX MNXR103673

13. RE2601C, EC 3.4.15.1
   H2O + melatonin -> H+ + melatonin radical  (cytosol)
   Evidence: PMID 12044950 Closed in the default model.

14. RE2746C
   melatonin radical -> cyclic-3-hydroxymelatonin + H+  (cytosol)
   Evidence: PMID 12044950 Closed in the default model.

Genes: HADHA, EHHADH, ECHS1, HSD17B10, HADH, ACAT1, DDC, MAOB, MAOA, ALDH2, ALDH1B1, ALDH7A1, AADAT, KYAT3, KYAT1, CYP1B1, CYP1A1, CYP1A2, CYP2C19

Subsystem: Tryptophan metabolism